Glyoxylate and dicarboxylate metabolism - Klebsiella pneumoniae subsp. pneumoniae MGH 78578 (serotype K52)
KEGG pathway kpn00630
Organism: Klebsiella pneumoniae subsp. pneumoniae MGH 78578 (serotype K52) (Prokaryotes > Bacteria > Enterobacteria > Klebsiella)
The steps and any description are KEGG's general ones. This genome's genes are matched to them by orthology.
Class: Metabolism > Carbohydrate metabolism

## Glyoxylate cycle (module M00012, complete in this genome)
(1) Acetyl-CoA + Oxaloacetate <=> Citrate. Citrate + CoA <=> Acetyl-CoA + H2O + Oxaloacetate (R00351, EC 2.3.3.1). Catalysed by citrate synthase: KPN_00489, gltA (KPN_00727).
(2) Citrate <=> cis-Aconitate. Citrate <=> cis-Aconitate + H2O (R01325, EC 4.2.1.3). Catalysed by aconitate hydratase 2 / 2-methylisocitrate dehydratase: acnB (KPN_00124); aconitate hydratase A / 2-methylisocitrate dehydratase: acnA (KPN_01272).
(3) cis-Aconitate <=> Isocitrate. Isocitrate <=> cis-Aconitate + H2O (R01900, EC 4.2.1.3). Catalysed by aconitate hydratase 2 / 2-methylisocitrate dehydratase: acnB; aconitate hydratase A / 2-methylisocitrate dehydratase: acnA.
(4) Isocitrate => Glyoxylate. Isocitrate <=> Succinate + Glyoxylate (R00479, EC 4.1.3.1). Catalysed by isocitrate/methylisocitrate lyase: aceA (KPN_04396).
(5) Acetyl-CoA + Glyoxylate <=> (S)-Malate. (S)-Malate + CoA <=> Acetyl-CoA + H2O + Glyoxylate (R00472, EC 2.3.3.9). Catalysed by malate synthase: aceB (KPN_04395).
(6) (S)-Malate <=> Oxaloacetate. (S)-Malate + NAD+ <=> Oxaloacetate + NADH + H+ (R00342, EC 1.1.1.37). Catalysed by malate dehydrogenase: mdh (KPN_03644).

## Further reactions
  Acetyl-CoA => Acetoacetyl-CoA. 2 Acetyl-CoA <=> CoA + Acetoacetyl-CoA (R00238, EC 2.3.1.9). Catalysed by acetyl-CoA C-acetyltransferase: KPN_01693, KPN_02055, yqeF (KPN_03268).
  2-Phosphoglycolate => Glycolate. 2-Phosphoglycolate + H2O <=> Glycolate + Orthophosphate (R01334, EC 3.1.3.18). Catalysed by phosphoglycolate phosphatase: gph (KPN_03756).
  Hydrogen peroxide => Oxygen. 2 Hydrogen peroxide <=> Oxygen + 2 H2O (R00009, EC 1.11.1.6). Catalysed by catalase: katE (KPN_01236).
  Glyoxylate + L-Glutamate => 2-Oxoglutarate + Glycine. Glycine + 2-Oxoglutarate <=> Glyoxylate + L-Glutamate (R00372, EC 2.6.1.-). Catalysed by 2-aminoadipate transaminase: KPN_03415.
  Glyoxylate => Glycine. L-Alanine + Glyoxylate <=> Pyruvate + Glycine (R00369, EC 2.6.1.-). Catalysed by 2-aminoadipate transaminase: KPN_03415.
  Glycine => L-Serine. 5,10-Methylenetetrahydrofolate + Glycine + H2O <=> Tetrahydrofolate + L-Serine (R00945, EC 2.1.2.1). Catalysed by glycine hydroxymethyltransferase: glyA (KPN_02876).
  Hydroxypyruvate => D-Glycerate. D-Glycerate + NAD+ <=> Hydroxypyruvate + NADH + H+ (R01388, EC 1.1.1.81). Catalysed by glyoxylate/hydroxypyruvate/2-ketogluconate reductase: tkrA (KPN_03915); glyoxylate/hydroxypyruvate reductase: ycdW (KPN_01056), KPN_02979.
  Hydroxypyruvate => D-Glycerate. D-Glycerate + NADP+ <=> Hydroxypyruvate + NADPH + H+ (R01392, EC 1.1.1.79, 1.1.1.81). Catalysed by glyoxylate/hydroxypyruvate/2-ketogluconate reductase: tkrA; glyoxylate/hydroxypyruvate reductase: ycdW, KPN_02979.
  Glycine => Ammonia. Glycine + Tetrahydrofolate + NAD+ <=> 5,10-Methylenetetrahydrofolate + Ammonia + CO2 + NADH + H+ (R01221, EC 1.4.1.27). Catalysed by glycine cleavage system P protein (glycine dehydrogenase): gcvP (KPN_03339); dihydrolipoyl dehydrogenase: lpdA (KPN_00120); glycine cleavage system T protein (aminomethyltransferase): gcvT (KPN_03341); glycine cleavage system H protein: gcvH (KPN_03340).
  Formate <=> CO2. Formate + NAD+ <=> H+ + CO2 + NADH (R00519, EC 1.17.1.9). Catalysed by formate dehydrogenase major subunit: fdoG (KPN_04190); formate dehydrogenase iron-sulfur subunit: fdoH (KPN_04189); formate dehydrogenase subunit gamma: fdoI (KPN_04188).
  Glycolaldehyde <=> Glycolate. Glycolaldehyde + NAD+ + H2O <=> Glycolate + NADH + H+ (R01333, EC 1.2.1.21). Catalysed by lactaldehyde dehydrogenase / glycolaldehyde dehydrogenase: aldA (KPN_01501).
  Glycolate <=> Glyoxylate. Glycolate + NADP+ <=> Glyoxylate + NADPH + H+ (R00465, EC 1.1.1.79). Catalysed by glyoxylate/hydroxypyruvate/2-ketogluconate reductase: tkrA; glyoxylate/hydroxypyruvate reductase: ycdW, KPN_02979.
  L-Glutamate => L-Glutamine. ATP + L-Glutamate + Ammonia <=> ADP + Orthophosphate + L-Glutamine (R00253, EC 6.3.1.2). Catalysed by glutamine synthetase: glnA (KPN_04178).
  D-Glycerate <=> 2-Hydroxy-3-oxopropanoate. D-Glycerate + NAD+ <=> 2-Hydroxy-3-oxopropanoate + NADH + H+ (R01745, EC 1.1.1.60). Catalysed by 2-hydroxy-3-oxopropionate reductase: garR (KPN_03537).
  D-Glycerate <=> 2-Hydroxy-3-oxopropanoate. D-Glycerate + NADP+ <=> 2-Hydroxy-3-oxopropanoate + NADPH + H+ (R01747, EC 1.1.1.60). Catalysed by 2-hydroxy-3-oxopropionate reductase: garR.
  D-Glycerate => 2-Phospho-D-glycerate. D-Glycerate + ATP <=> 2-Phospho-D-glycerate + ADP (R08572, EC 2.7.1.165). Catalysed by glycerate 2-kinase: KPN_01689, garK (KPN_03129), garK (KPN_03536).
  Acetate => Acetyl-CoA. ATP + Acetate + CoA <=> AMP + Diphosphate + Acetyl-CoA (R00235, EC 6.2.1.1). Catalysed by acetyl-CoA synthetase: acs (KPN_04478).
  (R,R)-Tartaric acid <=> Oxaloacetate. (R,R)-Tartaric acid <=> Oxaloacetate + H2O (R00339, EC 4.2.1.32). Catalysed by L(+)-tartrate dehydratase alpha subunit: KPN_03640; L(+)-tartrate dehydratase beta subunit: KPN_03639.
  4-Hydroxy-2-oxoglutarate <=> Pyruvate + Glyoxylate (R00470, EC 4.1.3.42). Catalysed by 2-dehydro-3-deoxyphosphogluconate aldolase / (4S)-4-hydroxy-2-oxoglutarate aldolase: eda (KPN_02365).
  N-Formylderivatives => Formate. 10-Formyltetrahydrofolate + H2O <=> Formate + Tetrahydrofolate (R00944, EC 3.5.1.10). Catalysed by formyltetrahydrofolate deformylase: purU (KPN_02206).
  Ethylene glycol <=> Glycolaldehyde. Ethylene glycol + NAD+ <=> Glycolaldehyde + NADH + H+ (R01781, EC 1.1.1.77). Catalysed by lactaldehyde reductase: fucO (KPN_03150).
  meso-Tartaric acid <=> 2-Hydroxy-3-oxosuccinate. meso-Tartaric acid + NAD+ <=> 2-Hydroxy-3-oxosuccinate + NADH + H+ (R02545, EC 1.1.1.93). Catalysed by tartrate dehydrogenase/decarboxylase / D-malate dehydrogenase: KPN_01015.
  (R,R)-Tartaric acid <=> 2-Hydroxy-3-oxosuccinate. (R,R)-Tartaric acid + NAD+ <=> 2-Hydroxy-3-oxosuccinate + NADH + H+ (R06180, EC 1.1.1.93). Catalysed by tartrate dehydrogenase/decarboxylase / D-malate dehydrogenase: KPN_01015.

## Modules complete in this genome
  Glyoxylate cycle (M00012)
  Glycine cleavage system (M00621)
